One subsystem of KBase model GCF_000092045.1, a genome-scale metabolic model of Rhizobium etli CFN 42: 10 reactions and 7 genes.
The model file names no subsystems; reactions are grouped by the subsystem or pathway that their identifiers have in BiGG, VMH, KEGG or MetaCyc, so a group may be only a fragment of its pathway.

1. L-2-Aminoadipate:2-oxoglutarate aminotransferase, EC 2.6.1.39
   2-Oxoglutarate + L-2-Aminoadipate ⇌ L-Glutamate + 2-Oxoadipate  (cytosol)
   Genes: RHE_RS13975
   KEGG R01939

2. rxn03012, EC 3.5.99.-
   L-2-Amino-6-oxopimelate → H2O + H+ + tetrahydrodipicolinate  (cytosol)
   KEGG R04336

3. Acetyl-CoA:L-2,3,4,5-tetrahydrodipicolinate N2-acetyltransferase, EC 2.3.1.89
   H2O + Acetyl-CoA + tetrahydrodipicolinate ⇌ CoA + L-2-Acetamido-6-oxopimelate  (cytosol)
   Genes: RHE_RS28445
   KEGG R04364

4. Succinyl-CoA:2,3,4,5-tetrahydropyridine-2,6-dicarboxylate N-succinyltransferase, EC 2.3.1.117
   CoA + N-Succinyl-L-2-amino-6-oxopimelate → H2O + Succinyl-CoA + tetrahydrodipicolinate  (cytosol)
   Genes: RHE_RS02120
   KEGG R04365

5. N-Succinyl-LL-2,6-diaminoheptanedioate amidohydrolase, EC 3.5.1.18
   H2O + N-Succinyl-L-2,6-diaminopimelate ⇌ Succinate + LL-2,6-Diaminopimelate  (cytosol)
   Genes: RHE_RS02115
   KEGG R02734

6. LL-2,6-Diaminoheptanedioate 2-epimerase, EC 5.1.1.7
   LL-2,6-Diaminopimelate ⇌ meso-2,6-Diaminopimelate  (cytosol)
   Genes: RHE_RS20220
   KEGG R02735

7. UDP-N-acetylmuramoyl-L-alanyl-D-glutamate:(L)-meso-2,6-diaminoheptanedioate gamma-ligase (ADP-forming), EC 6.3.2.13
   ATP + meso-2,6-Diaminopimelate + UDP-N-acetylmuramoyl-L-alanyl-D-glutamate → ADP + Phosphate + H+ + UDP-N-acetylmuramoyl-L-alanyl-D-gamma-glutamyl-meso-2-6-diaminopimelate  (cytosol)
   Genes: RHE_RS14585
   KEGG R02788

8. UDP-N-acetylmuramoyl-L-alanyl-D-glutamyl-meso-2,6-diaminoheptanedioate:D-alanyl-D-alanine ligase(ADP-forming), EC 6.3.2.10, 6.3.2.15
   ATP + Ala-Ala + UDP-N-acetylmuramoyl-L-alanyl-D-gamma-glutamyl-meso-2-6-diaminopimelate → ADP + Phosphate + H+ + UDP-N-acetylmuramoyl-L-alanyl-D-glutamyl-6-carboxy-L-lysyl-D-alanyl- D-alanine  (cytosol)
   KEGG R04617

9. meso-2,6-diaminoheptanedioate carboxy-lyase (L-lysine-forming), EC 4.1.1.20
   H+ + meso-2,6-Diaminopimelate → CO2 + L-Lysine  (cytosol)
   Genes: RHE_RS19415
   KEGG R00451

10. 2,3,4,5-Tetrahydrodipicolinate:NADP+ oxidoreductase, EC 1.3.1.26
   NADPH + H+ + Dihydrodipicolinate → NADP + tetrahydrodipicolinate  (cytosol)
   KEGG R04199

Genes: RHE_RS28445, RHE_RS20220, RHE_RS13975, RHE_RS14585, RHE_RS19415, RHE_RS02120, RHE_RS02115

Subsystem: Lysine biosynthesis